One subsystem of Gut microbiome atlas model msp_0021, a genome-scale metabolic model of Bacteroides xylanisolvens (metagenomic species pangenome msp_0021): 4 reactions.
The model file names no subsystems; reactions are grouped by the subsystem or pathway that their identifiers have in BiGG, VMH, KEGG or MetaCyc, so a group may be only a fragment of its pathway.

1. 4-Hydroxy-4-carboxymethyl-2-oxoglutarate pyruvate-lyase, EC 4.1.3.17
   4-Carboxy-4-hydroxy-2-oxoadipate => Pyruvate + Oxaloacetate  (cytosol)

2. 4-Hydroxy-4-methyl-2-oxoglutarate pyruvate-lyase, EC 4.1.3.17
   2 Pyruvate => Parapyruvate  (cytosol)

3. (S)-3-Hydroxybutanoyl-CoA:NADP+ oxidoreductase, EC 1.1.1.157
   NADPH + H+ + Acetoacetyl-CoA => NADP + (S)-3-Hydroxybutyryl-CoA  (cytosol)

4. 4-Carboxymuconolactone carboxy-lyase, EC 4.1.1.44
   H+ + 4-Carboxymuconolactone <=> CO2 + 3-oxoadipate-enol-lactone  (cytosol)

Subsystem: Benzoate degradation